Mus musculus (SchroederLabWSU/ecMMU1868-TPS): Taurine and hypotaurine metabolism
Organism: Mus musculus
14 reactions and 6 genes.

1. Cysteamine oxygenase, EC 1.13.11.19
   Cysteamine + Oxygen + 1.59645 prot_A0AA74KTB8 → H+ + Hypotaurine  (cytoplasm)
   Genes: Ado

2. Hypotaurine oxidase
   2 Hypotaurine + Oxygen + 0.912804 prot_standard → 2 Taurine  (cytoplasm)

3. Taurine transport (sodium symport) (cytosol to peroxisome)
   Sodium [cytoplasm] + 0.256888 prot_O35316 [cytoplasm] + Taurine [cytoplasm] → Sodium [peroxisome] + Taurine [peroxisome]
   Genes: Slc6a6

4. Taurine transport (sodium symport) (cytosol to peroxisome) (reversible)
   Sodium [peroxisome] + 0.256888 prot_O35316 [cytoplasm] + Taurine [peroxisome] → Sodium [cytoplasm] + Taurine [cytoplasm]
   Genes: Slc6a6

5. Hypotaurine:NAD+ oxidoreductase Taurine and hypotaurine metabolism EC:1.8.1.3 (reversible)
   H+ + NADH + 0.912804 prot_standard + Taurine → H2O + Hypotaurine + NAD+  (cytoplasm)

6. Hypotaurine:NAD+ oxidoreductase Taurine and hypotaurine metabolism EC:1.8.1.3
   H2O + Hypotaurine + NAD+ + 0.912804 prot_standard → H+ + NADH + Taurine  (cytoplasm)

7. Cysteine oxidase, EC 1.13.11.20
   L-Cysteine + Oxygen + 1.28102 prot_A0A3Q4EGC3 → 3-Sulfino-L-Alanine + 2 H+  (cytoplasm)
   Genes: Cdo1

8. 3-Sulfino-L-alanine carboxy-lyase, EC 4.1.1.29
   3-Sulfino-L-Alanine + 2 H+ + 2.71443 prot_A0A2R8VHD3 → CO2 + Hypotaurine  (cytoplasm)
   Genes: Csad

9. 3-Sulfino-L-alanine carboxy-lyase, EC 4.1.1.29
   3-Sulfino-L-Alanine + 2 H+ + 4.68276 prot_D3Z1L8 → CO2 + Hypotaurine  (cytoplasm)
   Genes: Gad1

10. 3-Sulfino-L-alanine carboxy-lyase, EC 4.1.1.29
   3-Sulfino-L-Alanine + 2 H+ + 4.70592 prot_P48320 → CO2 + Hypotaurine  (cytoplasm)
   Genes: Gad2

11. Cysteinesulfinic acid oxidase
   2 3-Sulfino-L-Alanine + 2 H+ + Oxygen + 0.912804 prot_standard → 2 L-Cysteic Acid  (cytoplasm)

12. 3-Sulfoalanine carboxy-lyase, EC 4.1.1.15, 4.1.1.29
   L-Cysteic Acid + H+ + 0.0625492 prot_A0A2R8VHD3 → CO2 + Taurine  (cytoplasm)
   Genes: Csad

13. 3-Sulfoalanine carboxy-lyase, EC 4.1.1.15, 4.1.1.29
   L-Cysteic Acid + H+ + 2.12973 prot_D3Z1L8 → CO2 + Taurine  (cytoplasm)
   Genes: Gad1

14. 3-Sulfoalanine carboxy-lyase, EC 4.1.1.15, 4.1.1.29
   L-Cysteic Acid + H+ + 4.70592 prot_P48320 → CO2 + Taurine  (cytoplasm)
   Genes: Gad2